One subsystem of SRR9220617.asm1 (Gibbons-Lab/2021_microbiome_course_data), a genome-scale metabolic model of an organism or community that the file does not name: 15 reactions and 26 genes.
The model file names no subsystems; reactions are grouped by the subsystem or pathway that their identifiers have in BiGG, VMH, KEGG or MetaCyc, so a group may be only a fragment of its pathway.

1. Glucose 6-phosphate dehydrogenase, EC 1.1.1.363, 1.1.1.49
   D-Glucose 6-phosphate + NADP+ <-> 6-phospho-D-glucono-1,5-lactone + H+ + NADPH  (cytosol)
   Genes: k141_51_243

2. 6-phosphogluconolactonase, EC 3.1.1.31
   6-phospho-D-glucono-1,5-lactone + H2O -> 6-Phospho-D-gluconate + H+  (cytosol)
   Genes: k141_51_243 or k141_98_123 or k141_98_39

3. 6-phosphogluconate dehydratase, EC 4.2.1.12
   6-Phospho-D-gluconate -> 2-Dehydro-3-deoxy-D-gluconate 6-phosphate + H2O  (cytosol)
   Genes: k141_26_7 or k141_51_242 or k141_51_40

4. 2-dehydro-3-deoxy-phosphogluconate aldolase, EC 4.1.2.14, 4.1.2.55
   2-Dehydro-3-deoxy-D-gluconate 6-phosphate -> Glyceraldehyde 3-phosphate + Pyruvate  (cytosol)
   Genes: k141_127_29 or k141_51_241

5. Transaldolase, EC 2.2.1.2
   Glyceraldehyde 3-phosphate + Sedoheptulose 7-phosphate <-> D-Erythrose 4-phosphate + D-Fructose 6-phosphate  (cytosol)
   Genes: k141_139_45 or k141_86_175 or k141_87_117

6. Sedoheptulose 1,7-bisphosphate D-glyceraldehyde-3-phosphate-lyase, EC 4.1.2.13
   Sedoheptulose 1,7-bisphosphate <-> Dihydroxyacetone phosphate + D-Erythrose 4-phosphate  (cytosol)
   Genes: k141_124_124 or k141_157_157 or k141_165_58 or k141_69_47

7. Transketolase, EC 2.2.1.1
   D-Erythrose 4-phosphate + D-Xylulose 5-phosphate <-> D-Fructose 6-phosphate + Glyceraldehyde 3-phosphate  (cytosol)
   Genes: k141_139_44 or k141_165_43

8. Transketolase, EC 2.2.1.1
   Alpha-D-Ribose 5-phosphate + D-Xylulose 5-phosphate <-> Glyceraldehyde 3-phosphate + Sedoheptulose 7-phosphate  (cytosol)
   Genes: k141_139_44 or k141_165_43

9. Phosphofructokinase (s7p), EC 2.7.1.11
   ATP + Sedoheptulose 7-phosphate -> ADP + H+ + Sedoheptulose 1,7-bisphosphate  (cytosol)
   Genes: k141_87_83

10. Sedoheptulose-bisphosphatase, EC 3.1.3.11, 3.1.3.37
   H2O + Sedoheptulose 1,7-bisphosphate -> Phosphate + Sedoheptulose 7-phosphate  (cytosol)
   Genes: k141_87_92

11. Phosphogluconate dehydrogenase, EC 1.1.1.351, 1.1.1.44
   6-Phospho-D-gluconate + NADP+ -> CO2 + NADPH + D-Ribulose 5-phosphate  (cytosol)
   Genes: k141_124_110 or k141_32_2

12. Ribulose 5-phosphate 3-epimerase, EC 5.1.3.1
   D-Ribulose 5-phosphate <-> D-Xylulose 5-phosphate  (cytosol)
   Genes: k141_30_15 or k141_69_171

13. Ribose-5-phosphate isomerase, EC 5.3.1.6
   Alpha-D-Ribose 5-phosphate <-> D-Ribulose 5-phosphate  (cytosol)
   Genes: k141_165_73 or k141_188_81

14. Glucose 6 phosphate isomerase, EC 5.1.3.15, 5.3.1.9
   D-Glucose 6-phosphate <-> Beta D glucose 6 phosphate  (cytosol)
   Genes: k141_188_21

15. Beta-D-Glucose-6-phosphate NADP+ 1-oxoreductase, EC 1.1.1.363, 1.1.1.49
   Beta D glucose 6 phosphate + NADP+ -> 6-phospho-D-glucono-1,5-lactone + H+ + NADPH  (cytosol)
   Genes: k141_51_243

Subsystem: Pentose phosphate pathway